beta-Lactam resistance - Listeria ivanovii subsp. londoniensis WSLC 30167
KEGG pathway lia01501
Organism: Listeria ivanovii subsp. londoniensis WSLC 30167 (Prokaryotes > Bacteria > Bacilli > Listeria)
The steps and any description are KEGG's general ones. This genome's genes are matched to them by orthology.
Class: Human Diseases > Drug resistance: antimicrobial

[Interactions and regulation (reference wiring, genes placed by orthology)]
* beta-Lactam antibiotics inhibits JL58_10065 [mrcA], JL58_11815 [pbp2A] and JL58_14475 [abcA].
* beta-Lactam antibiotics indirectly activates JL58_00870 [oppA] group (JL58_00870 [oppA], JL58_11650 [oppA], JL58_11645 [oppB], JL58_11640 [oppC], JL58_11635 [oppD], JL58_11630 [oppF]).

[Genes]
* JL58_00870: peptide ABC transporter substrate-binding protein [K15580]
* JL58_11650: peptide ABC transporter substrate-binding protein [K15580]
* JL58_11645: peptide ABC transporter permease [K15581]
* JL58_11640: peptide ABC transporter permease [K15582]
* JL58_11635: peptide ABC transporter ATP-binding protein [K15583]
* JL58_11630: peptide ABC transporter ATP-binding protein [K10823]
* JL58_14475: multidrug ABC transporter permease [K18104; EC 7.6.2.2]
* JL58_10065: penicillin-binding protein [K05366; EC 2.4.99.28, 3.4.16.4]
* JL58_11815: penicillin-binding protein [K12555; EC 2.4.99.28, 3.4.16.4]
